One subsystem of Path2Models BMID000000142055, a genome-scale metabolic model of Pseudomonas denitrificans ATCC 13867: 11 reactions and 6 genes.
The model assigns no subsystems; reactions are grouped by the KEGG pathway of their KEGG reaction, so a group may be only a fragment of its pathway. Arrows are two-way because the pipeline did not curate directions.

reaction | equation | compartment | EC | gene rule | PMID
3-fluorocatechol:oxygen 1,2-oxidoreductase | 2 H(+) + 2-fluoromuconate <-> dioxygen + 3-fluorocatechol | intracellular | 1.13.11.1 | H681_11380 | -
3-fluorocyclohexadiene-cis,cis-1,2-diol-1-carboxylate:NAD+oxidoreductase (decarboxylating) | H(+) + NAD(+) + 3-Fluorocyclohexadiene-cis,cis-1,2-diol-1-carboxylate <-> H(+) + NADH(2-) + CO(2) + 3-fluorocatechol | intracellular | 1.3.1.25 | H681_11365 | -
4-fluorocyclohexadiene-cis,cis-1,2-diol-1-carboxylate:NAD+oxidoreductase (decarboxylating) | H(+) + NAD(+) + 4-Fluorocyclohexadiene-cis,cis-1,2-diol-1-carboxylate <-> H(+) + NADH(2-) + CO(2) + 4-Fluorocatechol | intracellular | 1.3.1.25 | H681_11365 | -
5-Fluorocyclohexadiene-cis,cis-1,2-diol-1-carboxylate:NAD+oxidoreductase (decarboxylating) | H(+) + NAD(+) + 5-Fluorocyclohexadiene-cis,cis-1,2-diol-1-carboxylate <-> H(+) + NADH(2-) + CO(2) + 4-Fluorocatechol | intracellular | 1.3.1.25 | H681_11365 | -
4-fluorocatechol:oxygen 1,2-oxidoreductase | 2 H(+) + 3-Fluoro-cis,cis-muconate <-> dioxygen + 4-Fluorocatechol | intracellular | 1.13.11.1 | H681_11380 | -
3-fluorobenzoate,NADH:oxygen oxidoreductase (1,2-hydroxylating) | H(+) + NADH(2-) + dioxygen + 3-fluorobenzoate <-> NAD(+) + 5-Fluorocyclohexadiene-cis,cis-1,2-diol-1-carboxylate | intracellular | 1.14.12.10 | H681_11350 or H681_11355 or H681_11360 | -
4-fluorobenzoate,NADH:oxygen oxidoreductase (1,2-hydroxylating) | H(+) + NADH(2-) + dioxygen + 4-fluorobenzoate <-> NAD(+) + 4-Fluorocyclohexadiene-cis,cis-1,2-diol-1-carboxylate | intracellular | 1.14.12.10 | H681_11350 or H681_11355 or H681_11360 | -
2-fluorobenzoate,NADH:oxygen oxidoreductase (1,2-hydroxylating) | H(+) + NADH(2-) + dioxygen + 2-fluorobenzoate <-> NAD(+) + 2-Fluorocyclohexadiene-cis,cis-1,2-diol-1-carboxylate | intracellular | 1.14.12.10 | H681_11350 or H681_11355 or H681_11360 | -
2-fluorobenzoate,NADH:oxygen oxidoreductase (1,2-hydroxylating) | H(+) + NADH(2-) + dioxygen + 2-fluorobenzoate <-> NAD(+) + 6-Fluorocyclohexadiene-cis,cis-1,2-diol-1-carboxylate | intracellular | 1.14.12.10 | H681_11350 or H681_11355 or H681_11360 | -
3-fluorobenzoate,NADH:oxygen oxidoreductase (1,2-hydroxylating) | H(+) + NADH(2-) + dioxygen + 3-fluorobenzoate <-> NAD(+) + 3-Fluorocyclohexadiene-cis,cis-1,2-diol-1-carboxylate | intracellular | 1.14.12.10 | H681_11350 or H681_11355 or H681_11360 | -
4-fluoromuconolactone lyase (decyclizing) | H(+) + 3-Fluoro-cis,cis-muconate <-> 4-Fluoromuconolactone | intracellular | 5.5.1.1 | H681_11370 | -

Genes: H681_11380, H681_11350, H681_11355, H681_11360, H681_11365, H681_11370

Subsystem: Fluorobenzoate degradation